Benzoate degradation - Staphylococcus aureus subsp. aureus Mu50 (MRSA/VISA)
KEGG pathway sav00362
Organism: Staphylococcus aureus subsp. aureus Mu50 (MRSA/VISA) (Prokaryotes > Bacteria > Bacilli > Staphylococcus)
The steps and any description are KEGG's general ones. This genome's genes are matched to them by orthology.
Class: Metabolism > Xenobiotics biodegradation and metabolism

Reactions
  Catechol => 2-Hydroxymuconate semialdehyde. Catechol + Oxygen <=> 2-Hydroxymuconate semialdehyde (R00816, EC 1.13.11.2). Catalysed by catechol 2,3-dioxygenase: SAV1194, SAV2522.
  2-Hydroxymuconate <=> gamma-Oxalocrotonate (R03966, EC 5.3.2.6). Catalysed by 4-oxalocrotonate tautomerase: SAV1363.
  3-Oxoadipyl-CoA => Succinyl-CoA + Acetyl-CoA. Succinyl-CoA + Acetyl-CoA <=> CoA + 3-Oxoadipyl-CoA (R00829, EC 2.3.1.16). Catalysed by acetyl-CoA acyltransferase: SAV0231.
  3-Hydroxypimeloyl-CoA => 3-Oxopimeloyl-CoA. 3-Hydroxypimeloyl-CoA + NAD+ <=> 3-Oxopimeloyl-CoA + NADH + H+ (R05305, EC 1.1.1.35). Catalysed by 3-hydroxyacyl-CoA dehydrogenase: SAV0232.
  3-Oxopimeloyl-CoA => Glutaryl-CoA. 3-Oxopimeloyl-CoA + CoA <=> Glutaryl-CoA + Acetyl-CoA (R05586, EC 2.3.1.16). Catalysed by acetyl-CoA acyltransferase: SAV0231.
  Glutaryl-CoA => Crotonoyl-CoA. Glutaryl-CoA + Electron-transferring flavoprotein <=> Crotonoyl-CoA + Reduced electron-transferring flavoprotein + CO2 (R02488, EC 1.3.8.6). Catalysed by glutaryl-CoA dehydrogenase: SAV0233.
  Acetoacetyl-CoA => Acetyl-CoA. 2 Acetyl-CoA <=> CoA + Acetoacetyl-CoA (R00238, EC 2.3.1.16, 2.3.1.9). Catalysed by acetyl-CoA C-acetyltransferase: SAV0354, vraB (SAV0576); acetyl-CoA acyltransferase: SAV0231.
  3-Sulfocatechol => 2-Hydroxymuconate. 3-Sulfocatechol + Oxygen + H2O <=> 2-Hydroxymuconate + Sulfite (R07795, EC 1.13.11.2). Catalysed by catechol 2,3-dioxygenase: SAV1194, SAV2522.

Compounds on the reference map, across all species
Pyruvate; Acetyl-CoA; Oxaloacetate; Acetaldehyde; Catechol; Succinyl-CoA; Phenol; 4-Hydroxybenzoate; Benzoate; 2,3-Dihydroxybenzoate; 3,4-Dihydroxybenzoate; Acetoacetyl-CoA; Benzoyl-CoA; Glutaryl-CoA; Hydroquinone; 3-Hydroxybenzoate; 2-Hydroxy-2,4-pentadienoate; 2,5-Dihydroxybenzoate; 2-Hydroxymuconate semialdehyde; 3-Oxoadipate; Crotonoyl-CoA; Pimeloyl-CoA; (S)-3-Hydroxybutanoyl-CoA; 3-Carboxy-cis,cis-muconate; 2-Carboxy-2,5-dihydro-5-oxofuran-2-acetate; Benzene; 2-Maleylacetate; 3-Oxoadipyl-CoA; Glutaconyl-1-CoA; cis,cis-Muconate; 2-Hydroxymuconate; 4-Methoxybenzoate; Benzene-1,2,4-triol; 4-Hydroxybenzoyl-CoA; gamma-Oxalocrotonate; 2-Oxo-2,3-dihydrofuran-5-acetate; 4-Hydroxy-2-oxopentanoate; 2-Pyrone-4,6-dicarboxylate; 3-Hydroxy-cis,cis-muconate; cis-1,2-Dihydrobenzene-1,2-diol; 4-Carboxy-4-hydroxy-2-oxoadipate; (1E,3E)-4-Hydroxybuta-1,3-diene-1,2,4-tricarboxylate; (1E)-4-Oxobut-1-ene-1,2,4-tricarboxylate; 3-Carboxy-2-hydroxymuconate semialdehyde; 4-Carboxy-2-hydroxymuconate semialdehyde; 3-Carboxy-2,5-dihydro-5-oxofuran-2-acetate; 2-Hydroxy-2-hydropyrone-4,6-dicarboxylate; Parapyruvate; 4-Methylene-2-oxoglutarate; (1R,6S)-1,6-Dihydroxycyclohexa-2,4-diene-1-carboxylate; Cyclohexa-1,5-diene-1-carbonyl-CoA; 2-Aminobenzenesulfonate; 3-Sulfocatechol; 3-Hydroxypimeloyl-CoA; 3-Oxopimeloyl-CoA; 6-Carboxyhex-2-enoyl-CoA; 6-Hydroxycyclohex-1-ene-1-carbonyl-CoA; Cyclohexa-2,5-diene-1-carbonyl-CoA; Cyclohexa-1,4-diene-1-carbonyl-CoA; Cyclohex-1-ene-1-carbonyl-CoA; 2-Hydroxycyclohexane-1-carbonyl-CoA; 2-Oxocyclohexane-1-carbonyl-CoA; 6-Oxocyclohex-1-ene-1-carbonyl-CoA; Cyclohexane-1-carboxylate; Cyclohexane-1-carbonyl-CoA; (S)-5-Oxo-2,5-dihydrofuran-2-acetate
